One subsystem of Model Exported from COBRA Toolbox (emilpaulitz/PCM), a genome-scale metabolic model of an organism or community that the file does not name: 5 reactions and 5 genes.

1. D-glucose-6-phosphate:NADP+ 1-oxidoreductase, EC 1.1.1.49
   NADP+ + D-Glucose 6-phosphate + 0.0046773 prot_G00339 -> NADPH + 3 H+, proton + Glucono-delta-lactone-6-phosphate  (chloroplast)
   Genes: ATIshikawa_1G18280
   Rhea 15841, 15842; KEGG R00835; MetaNetX MNXR192434

2. 6-Phosphogluconolactonase, EC 3.1.1.31
   H2O, water + Glucono-delta-lactone-6-phosphate + 0.0024469 prot_G01504 -> H+, proton + 6-Phospho-D-gluconate  (chloroplast)
   Genes: ATIshikawa_5G31120
   Rhea 12556, 12557; KEGG R02035; MetaNetX MNXR188641

3. D-glucose-6-phosphate:NADP+ 1-oxidoreductase, EC 1.1.1.49
   NADP+ + D-Glucose 6-phosphate + 0.00448611 prot_G00396 -> NADPH + 3 H+, proton + Glucono-delta-lactone-6-phosphate  (chloroplast)
   Genes: ATIshikawa_1G32560
   Rhea 15841, 15842; KEGG R00835; MetaNetX MNXR192434

4. D-glucose-6-phosphate:NADP+ 1-oxidoreductase, EC 1.1.1.49
   NADP+ + D-Glucose 6-phosphate + 0.00447468 prot_G01300 -> NADPH + 3 H+, proton + Glucono-delta-lactone-6-phosphate  (chloroplast)
   Genes: ATIshikawa_5G20870
   Rhea 15841, 15842; KEGG R00835; MetaNetX MNXR192434

5. D-glucose-6-phosphate:NADP+ 1-oxidoreductase, EC 1.1.1.49
   NADP+ + D-Glucose 6-phosphate + 0.00437905 prot_G01261 -> NADPH + 3 H+, proton + Glucono-delta-lactone-6-phosphate  (chloroplast)
   Genes: ATIshikawa_5G35950
   Rhea 15841, 15842; KEGG R00835; MetaNetX MNXR192434

Subsystem: MetaCyc:pentose phosphate pathway (oxidative branch) I